Pathway: Cysteine and methionine metabolism - Bifidobacterium animalis subsp. lactis AD011
KEGG pathway bla00270
Organism: Bifidobacterium animalis subsp. lactis AD011 (Prokaryotes > Bacteria > Actinomycetota > Bifidobacterium)
The steps and any description are KEGG's general ones. This genome's genes are matched to them by orthology.
Class: Metabolism > Amino acid metabolism

## Methionine biosynthesis, aspartate => homoserine => methionine (module M00017, complete in this genome)
Step 1: L-Aspartate => 4-Phospho-L-aspartate. ATP + L-Aspartate <=> ADP + 4-Phospho-L-aspartate (R00480, EC 2.7.2.4). Catalysed by aspartate kinase: askA (BLA_0203).
Step 2: 4-Phospho-L-aspartate => L-Aspartate 4-semialdehyde. L-Aspartate 4-semialdehyde + Orthophosphate + NADP+ <=> 4-Phospho-L-aspartate + NADPH + H+ (R02291, EC 1.2.1.11). Catalysed by aspartate-semialdehyde dehydrogenase: asd (BLA_0205).
Step 3: L-Aspartate 4-semialdehyde <=> L-Homoserine. L-Homoserine + NAD+ <=> L-Aspartate 4-semialdehyde + NADH + H+ (R01773, EC 1.1.1.3). Catalysed by homoserine dehydrogenase: thrA (BLA_0616). Alternatively: L-Homoserine + NADP+ <=> L-Aspartate 4-semialdehyde + NADPH + H+ (R01775, EC 1.1.1.3). Catalysed by homoserine dehydrogenase: thrA.
Step 4: L-Homoserine <=> O-Succinyl-L-homoserine. Succinyl-CoA + L-Homoserine <=> CoA + O-Succinyl-L-homoserine (R01777, EC 2.3.1.46). Catalysed by homoserine O-succinyltransferase/O-acetyltransferase: metA (BLA_0637).
Step 5: O-Succinyl-L-homoserine => L-Cystathionine. O-Succinyl-L-homoserine + L-Cysteine <=> L-Cystathionine + Succinate (R03260, EC 2.5.1.48). Catalysed by cystathionine gamma-synthase: metB (BLA_1095).
Step 6: From the product of step 3: L-Homoserine => O-Phospho-L-homoserine. ATP + L-Homoserine <=> ADP + O-Phospho-L-homoserine (R01771, EC 2.7.1.39). Catalysed by homoserine kinase: thrB (BLA_0615).
Step 7: O-Phospho-L-homoserine => L-Cystathionine. Reaction R13363. No gene is listed for this step.
Step 8: L-Cystathionine => L-Homocysteine. L-Cystathionine + H2O <=> L-Homocysteine + Ammonia + Pyruvate (R01286, EC 4.4.1.13). Catalysed by cysteine-S-conjugate beta-lyase: metC (BLA_0411); cysteine-S-conjugate beta-lyase: BLA_0975.
Step 9: L-Homocysteine => L-Methionine. 5-Methyltetrahydropteroyltri-L-glutamate + L-Homocysteine <=> Tetrahydropteroyltri-L-glutamate + L-Methionine (R04405, EC 2.1.1.14). Catalysed by 5-methyltetrahydropteroyltriglutamate--homocysteine methyltransferase: metE (BLA_1400).

## Methionine degradation (module M00035, partly present)
Step 1: L-Methionine => S-Adenosyl-L-methionine. Orthophosphate + Diphosphate + S-Adenosyl-L-methionine <=> ATP + L-Methionine + H2O (R00177, EC 2.5.1.6). Catalysed by S-adenosylmethionine synthetase: metK (BLA_1159).
Step 2: S-Adenosyl-L-methionine => S-Adenosyl-L-homocysteine. S-Adenosyl-L-methionine + DNA cytosine <=> S-Adenosyl-L-homocysteine + 5-Methylcytosine in DNA (R04858, EC 2.1.1.37). Catalysed by DNA (cytosine-5)-methyltransferase 1: BLA_0028.
Step 3: S-Adenosyl-L-homocysteine => L-Homocysteine. Reaction R00192. No gene is listed for this step.
Step 4: L-Serine + L-Homocysteine => L-Cystathionine. L-Serine + L-Homocysteine <=> L-Cystathionine + H2O (R01290, EC 4.2.1.22). Catalysed by cystathionine beta-synthase: cbsSV (BLA_1096).

## Cysteine biosynthesis, methionine => cysteine (module M00609, partly present)
Step 1: L-Methionine => S-Adenosyl-L-methionine. Reaction R00177 (metK), as in step 1 of module M00035.
Step 2: S-Adenosyl-L-methionine => S-Adenosyl-L-homocysteine. Reaction R10404. No gene is listed for this step.
Step 3: S-Adenosyl-L-homocysteine => S-Ribosyl-L-homocysteine. S-Adenosyl-L-homocysteine + H2O <=> S-Ribosyl-L-homocysteine + Adenine (R00194, EC 3.2.2.9). Catalysed by adenosylhomocysteine nucleosidase: mtnN (BLA_0324).
Step 4: S-Ribosyl-L-homocysteine => L-Homocysteine. S-Ribosyl-L-homocysteine <=> (S)-4,5-Dihydroxypentane-2,3-dione + L-Homocysteine (R01291, EC 4.4.1.21). Catalysed by S-ribosylhomocysteine lyase: BLA_1115.
Step 5: L-Homocysteine => L-Cystathionine. Reaction R10305. No gene is listed for this step.
Step 6: L-Cystathionine <=> L-Cysteine. Reaction R01001. No gene is listed for this step.

## Further reactions
  5'-Methylthioadenosine => 5-Methylthio-D-ribose. 5'-Methylthioadenosine + H2O <=> Adenine + 5-Methylthio-D-ribose (R01401, EC 3.2.2.9). Catalysed by adenosylhomocysteine nucleosidase: mtnN.
  5'-Methylthioadenosine => S-Methyl-5-thio-D-ribose 1-phosphate. 5'-Methylthioadenosine + Orthophosphate <=> Adenine + S-Methyl-5-thio-D-ribose 1-phosphate (R01402, EC 2.4.2.28). Catalysed by purine-nucleoside/S-methyl-5'-thioadenosine phosphorylase / adenosine deaminase: BLA_0316.
  4-Methylthio-2-oxobutanoic acid <=> L-Methionine. L-Glutamine + 4-Methylthio-2-oxobutanoic acid <=> 2-Oxoglutaramate + L-Methionine (R12507, EC 2.6.1.117). Catalysed by L-glutamine---4-(methylsulfanyl)-2-oxobutanoate aminotransferase: BLA_0847.
  Methanethiol => L-Methionine. O-Acetyl-L-homoserine + Methanethiol <=> L-Methionine + Acetate (R00651, EC 2.5.1.49). Catalysed by O-acetylhomoserine (thiol)-lyase: BLA_0412, BLA_0480, cysD (BLA_0985).
  L-Homoserine => O-Acetyl-L-homoserine. Acetyl-CoA + L-Homoserine <=> CoA + O-Acetyl-L-homoserine (R01776, EC 2.3.1.31). Catalysed by homoserine O-succinyltransferase/O-acetyltransferase: metA.
  O-Acetyl-L-homoserine => L-Homocysteine. O-Acetyl-L-homoserine + Hydrogen sulfide <=> L-Homocysteine + Acetate (R01287, EC 2.5.1.49). Catalysed by O-acetylhomoserine (thiol)-lyase: BLA_0412, BLA_0480, cysD.
  O-Acetyl-L-homoserine => L-Homocysteine. O-Acetyl-L-homoserine + Thiosulfate + Thioredoxin + H+ <=> L-Homocysteine + Sulfite + Thioredoxin disulfide + Acetate (R02026). Catalysed by cystathionine gamma-synthase: metB; O-acetylhomoserine (thiol)-lyase: BLA_0412, BLA_0480, cysD.
  O-Acetyl-L-homoserine => L-Cystathionine. O-Acetyl-L-homoserine + L-Cysteine <=> L-Cystathionine + Acetate (R03217, EC 2.5.1.48). Catalysed by cystathionine gamma-synthase: metB.
  O-Succinyl-L-homoserine => 2-Oxobutanoate. O-Succinyl-L-homoserine + H2O <=> 2-Oxobutanoate + Succinate + Ammonia (R00999, EC 2.5.1.48). Catalysed by cystathionine gamma-synthase: metB.
  2-Oxobutanoate <=> (S)-2-Aminobutanoate. (S)-2-Aminobutanoate + 2-Oxoglutarate <=> 2-Oxobutanoate + L-Glutamate (R10991, EC 2.6.1.42). Catalysed by branched-chain amino acid aminotransferase: ilvE (BLA_1413).
  (S)-2-Aminobutanoate => gamma-L-Glutamyl-L-2-aminobutyrate. ATP + L-Glutamate + (S)-2-Aminobutanoate <=> ADP + Orthophosphate + gamma-L-Glutamyl-L-2-aminobutyrate (R10993, EC 6.3.2.2). Catalysed by glutamate---cysteine ligase: BLA_0515.
  O-Succinyl-L-homoserine => L-Homocysteine. O-Succinyl-L-homoserine + Hydrogen sulfide <=> L-Homocysteine + Succinate (R01288, EC 2.5.1.48). Catalysed by cystathionine gamma-synthase: metB.
  L-Cysteine <=> Pyruvate. L-Cysteine + H2O <=> Hydrogen sulfide + Pyruvate + Ammonia (R00782, EC 4.4.1.13). Catalysed by cysteine-S-conjugate beta-lyase: metC; cysteine-S-conjugate beta-lyase: BLA_0975.
  3-Sulfino-L-alanine => 3-Sulfinylpyruvate. 3-Sulfino-L-alanine + 2-Oxoglutarate <=> 3-Sulfinylpyruvate + L-Glutamate (R02619, EC 2.6.1.1). Catalysed by aspartate aminotransferase: aspC (BLA_0292); aspartate aminotransferase: BLA_0243.
  Mercaptopyruvate => 3-Mercaptolactate. 3-Mercaptolactate + NAD+ <=> Mercaptopyruvate + NADH + H+ (R03104, EC 1.1.1.27). Catalysed by L-lactate dehydrogenase: ldh (BLA_0305), BLA_0792.
  L-Cysteine <=> Mercaptopyruvate. L-Cysteine + 2-Oxoglutarate <=> Mercaptopyruvate + Glutamate (R00896, EC 2.6.1.1). Catalysed by aspartate aminotransferase: aspC; aspartate aminotransferase: BLA_0243.
  L-Cysteate <=> 3-Sulfopyruvate. L-Cysteate + 2-Oxoglutarate <=> 3-Sulfopyruvate + L-Glutamate (R02433, EC 2.6.1.1). Catalysed by aspartate aminotransferase: aspC; aspartate aminotransferase: BLA_0243.
  L-Cystine => Thiocysteine. L-Cystine + H2O <=> Pyruvate + Ammonia + Thiocysteine (R02408, EC 4.4.1.13). Catalysed by cysteine-S-conjugate beta-lyase: metC; cysteine-S-conjugate beta-lyase: BLA_0975.
  L-Serine => Dehydroalanine. L-Serine <=> Dehydroalanine + H2O (R00590, EC 4.3.1.17). Catalysed by L-serine dehydratase: sdaA (BLA_1035).
  O-Phospho-L-serine <=> 3-Phosphonooxypyruvate. O-Phospho-L-serine + 2-Oxoglutarate <=> 3-Phosphonooxypyruvate + L-Glutamate (R04173, EC 2.6.1.52). Catalysed by phosphoserine aminotransferase: BLA_0429.
  3-Phosphonooxypyruvate <=> 3-Phospho-D-glycerate. 3-Phospho-D-glycerate + NAD+ <=> 3-Phosphonooxypyruvate + NADH + H+ (R01513, EC 1.1.1.95). Catalysed by D-3-phosphoglycerate dehydrogenase / 2-oxoglutarate reductase: serA (BLA_0787).

## Modules complete in this genome
  Methionine biosynthesis, aspartate => homoserine => methionine (M00017)
